adenine salvage in an organism or community that the file does not name
Subsystem of filtered-Reactions.tbl (DriesClose/Validation-PaRMMoSaHN), a genome-scale metabolic model of an organism or community that the file does not name. It holds 9 reactions and 4 genes.

reaction | equation | compartment | EC | gene rule | PMID
AMP:diphosphate phospho-D-ribosyltransferase | PRPP + Adenine => PPi + H+ + AMP | cytosol | 2.4.2.7 | EABAIN_00100 or EABAIN_03250 or EABAIN_07840 | -
IMP:diphosphate phospho-D-ribosyltransferase | PRPP + HYXN => PPi + H+ + IMP | cytosol | 2.4.2.8 | EABAIN_00100 or EABAIN_07840 | -
GMP:diphosphate 5-phospho-alpha-D-ribosyltransferase | PRPP + Guanine => PPi + H+ + GMP | cytosol | 2.4.2.7 | EABAIN_00100 or EABAIN_03250 or EABAIN_06105 or EABAIN_07840 | -
XMP:pyrophosphate phosphoribosyltransferase | PRPP + XAN => PPi + H+ + XMP | cytosol | 2.4.2.22 | EABAIN_00100 or EABAIN_06105 or EABAIN_07840 | -
1-(5'-Phosphoribosyl)-5-amino-4-imidazolecarboxamide:pyrophosphate phosphoribosyltransferase | PRPP + 5-Amino-4-imidazolecarboxyamide => PPi + H+ + AICAR | cytosol | 2.4.2.7 | EABAIN_03250 | -
adenine phosphoribosyltransferase | PPi + H+ + AICAR <=> PRPP + C04051 | cytosol | 2.4.2.7 | EABAIN_03250 | -
6-thioinosine 5'-monophosphate:diphosphate phospho-D-ribosyltransferase | PRPP + Mercaptopurine <=> PPi + 6-Thioinosine 5'-monophosphate | cytosol | 2.4.2.8 | EABAIN_00100 or EABAIN_07840 | -
6-methylthiopurine 5'-monophosphate ribonucleotide:diphosphate phospho-D-ribosyltransferase | PRPP + 6-Methylmercaptopurine => PPi + 6-Methylthioinosine-5'-monophosphate | cytosol | 2.4.2.8 | EABAIN_00100 or EABAIN_07840 | -
6-thioguanosine monophosphate:diphosphate phospho-D-ribosyltransferase | PRPP + Thioguanine <=> PPi + 6-Thioguanosine monophosphate | cytosol | 2.4.2.8 | EABAIN_00100 or EABAIN_07840 | -

Genes: EABAIN_00100, EABAIN_03250, EABAIN_07840, EABAIN_06105